halo_metacycmodel_50 (Halo-GEM): 3,8-divinyl-chlorophyllide a biosynthesis III (aerobic, light independent)
Organism: an organism that the file does not name
4 reactions and 4 genes.

1. uroporphyrinogen-III decarboxylase;uroporphyrinogen decarboxylase;uroporphyrinogen III decarboxylase, EC 4.1.1.37
   4 H+ + uroporphyrinogen-III => 4 CO2 + coproporphyrinogen III  (system)
   Genes: g1741

2. coproporphyrinogen III oxidase;coproporphyrinogen-III oxidase, EC 1.3.3.3
   coproporphyrinogen III + oxygen + 2 H+ => 2 CO2 + protoporphyrinogen IX + 2 H2O  (system)
   Genes: g2580

3. protoporphyrinogen oxidase;protoporphyrinogen IX oxidase, EC 1.3.3.4
   3 oxygen + protoporphyrinogen IX => 3 hydrogen peroxide + protoporphyrin IX  (system)
   Genes: g1906

4. magnesium chelatase, EC 6.6.1.1
   ATP + Mg2+ + protoporphyrin IX + H2O => ADP + Mg-protoporphyrin + 3 H+ + phosphate  (system)
   Genes: g3455

Genes: g3455, g2580, g1741, g1906